# De Novo Triacylglycerol Biosynthesis TG(21:0/a-15:0/i-20:0) (SMP0105929, PW106970)

Organism: Rattus norvegicus
Category: Metabolic

## Description
A triglyceride (TG, triacylglycerol, TAG, or triacylglyceride) is an ester derived from glycerol and three fatty acids. Triglycerides are the main constituents of body fat in humans and other animals, as well as vegetable fat. They are also present in the blood to enable the bidirectional transference of adipose fat and blood glucose from the liver, and are a major component of human skin oils (Wikipedia). De novo biosynthesis of triglycerides is also known as the phosphatidic acid pathway, and it is mainly associated with the liver and adipose tissue. All membrane-localized enzymes are coloured dark green in the image. First, dihydroxyacetone phosphate (or glycerone phosphate) from glycolysis is used by the cytosolic enzyme glycerol-3-phosphate dehydrogenase [NAD(+)] to synthesize sn-glycerol 3-phosphate. Second, the mitochondrial outer membrane enzyme glycerol-3-phosphate acyltransferase esterifies an acyl-group to the sn-1 position of sn-glycerol 3-phosphate to form 1-acyl-sn-glycerol 3-phosphate (lysophosphatidic acid or LPA). The next three steps are localized to the endoplasmic reticulum membrane. The enzyme 1-acyl-sn-glycerol-3-phosphate acyltransferase converts LPA into phosphatidic acid (1,2-diacyl-sn-glycerol 3-phosphate) by esterifying an acyl-group to the sn-2 position of the glycerol backbone. Next, magnesium-dependent phosphatidate phosphatase catalyzes the conversion of phosphatidic acid into diacylglycerol. Last, the enzyme diacylglycerol O-acyltransferase synthesizes triacylglycerol from diacylglycerol and a fatty acyl-CoA.

## Steps
1. NADH + Dihydroxyacetone phosphate + Hydrogen Ion => NAD + Glycerol 3-phosphate; catalysed by Glycerol-3-phosphate dehydrogenase [NAD(+)], cytoplasmic (Gpd1l)
2. Heneicosanoyl-CoA + Glycerol 3-phosphate => Coenzyme A + LPA(21:0/0:0); catalysed by Glycerol-3-phosphate acyltransferase 2, mitochondrial (Gpat2)
3. Transport: LPA(21:0/0:0) [Mitochondrial Outer Membrane] => LPA(21:0/0:0) [Endoplasmic Reticulum Membrane]
4. Anteisopentadecanoyl-CoA + LPA(21:0/0:0) => Coenzyme A + PA(21:0/a-15:0); catalysed by 1-acylglycerol-3-phosphate O-acyltransferase 1
5. Water + PA(21:0/a-15:0) => DG(21:0/a-15:0/0:0) + Phosphate; catalysed by Lipin 2
6. DG(21:0/a-15:0/0:0) + Isoeicosanoyl-CoA => Coenzyme A + TG(21:0/a-15:0/i-20:0); catalysed by Diacylglycerol O-acyltransferase (Dgat1)

## Linked pathways
Glycolysis via Dihydroxyacetone phosphate

## Proteins
Glycerol-3-phosphate dehydrogenase [NAD(+)] (Gpd1l, D3ZAP9); Glycerol-3-phosphate acyltransferase 2, mitochondrial (Gpat2, D3ZI76); 1-acylglycerol-3-phosphate O-acyltransferase 1; Lipin 2; Diacylglycerol O-acyltransferase 1 (Dgat1, Q9ERM3)

## Metabolites
Anteisopentadecanoyl-CoA; Coenzyme A; DG(21:0/a-15:0/0:0); Dihydroxyacetone phosphate; Glycerol 3-phosphate; Heneicosanoyl-CoA; Hydrogen Ion; Isoeicosanoyl-CoA; LPA(21:0/0:0); NAD; NADH; PA(21:0/a-15:0); Phosphate; TG(21:0/a-15:0/i-20:0); Water